One subsystem of gapfilled_cpd00104_c0 (C-CoMP-STC/GEM-mit1002), a genome-scale metabolic model of an organism or community that the file does not name: 79 reactions and 54 genes.
The model file names no subsystems; reactions are grouped by the subsystem or pathway that their identifiers have in BiGG, VMH, KEGG or MetaCyc, so a group may be only a fragment of its pathway.

1. XTP pyrophosphohydrolase, EC 3.6.1.-, 3.6.1.19, 3.6.1.66
   H2O + XTP → PPi + 2 H+ + XMP  (cytosol)
   Genes: 916

2. Xanthosine-5'-phosphate:L-glutamine amido-ligase (AMP-forming), EC 6.3.5.2
   H2O + ATP + L-Glutamine + XMP → PPi + AMP + L-Glutamate + 3 H+ + GMP  (cytosol)
   Genes: 2680 or 2680

3. Guanosine 5'-monophosphate phosphohydrolase, EC 3.1.3.5
   H2O + GMP → Phosphate + Guanosine  (cytosol)
   Genes: 684 or 849 or 498

4. Guanosine ribohydrolase, EC 3.2.2.1, 3.2.2.8
   H2O + Guanosine ⇌ D-Ribose + Guanine  (cytosol)
   Genes: 2886

5. Xanthosine ribohydrolase, EC 3.2.2.1, 3.2.2.8
   H2O + Xanthosine ⇌ D-Ribose + XAN  (cytosol)
   Genes: 2886

6. Inosine ribohydrolase, EC 3.2.2.1, 3.2.2.2, 3.2.2.8
   H2O + Inosine ⇌ D-Ribose + HYXN  (cytosol)
   Genes: 2886

7. IMP:diphosphate phospho-D-ribosyltransferase, EC 2.4.2.8
   PRPP + HYXN → PPi + H+ + IMP  (cytosol)
   Genes: 1584

8. IMP:L-aspartate ligase (GDP-forming), EC 6.3.4.4
   GTP + L-Aspartate + IMP → Phosphate + GDP + 2 H+ + Adenylosuccinate  (cytosol)
   Genes: 516

9. N6-(1,2-dicarboxyethyl)AMP AMP-lyase (fumarate-forming), EC 4.3.2.2
   Adenylosuccinate ⇌ AMP + Fumarate  (cytosol)
   Genes: 1750 or 1750

10. 1-(5'-Phosphoribosyl)-5-amino-4-(N-succinocarboxamide)-imidazole AMP-lyase, EC 4.3.2.2
   SAICAR ⇌ H+ + Fumarate + AICAR  (cytosol)
   Genes: 1750

11. 1-(5'-Phosphoribosyl)-5-amino-4-imidazolecarboxamide:pyrophosphate phosphoribosyltransferase, EC 2.4.2.7
   PPi + H+ + AICAR ⇌ PRPP + 5-Amino-4-imidazolecarboxyamide  (cytosol)
   Genes: 2569

12. AMP:diphosphate phospho-D-ribosyltransferase, EC 2.4.2.7, 2.4.2.8
   PRPP + Adenine → PPi + AMP + H+  (cytosol)
   Genes: 2569

13. 5-phosphoribosylamine:diphosphate phospho-alpha-D-ribosyltransferase (glutamate-amidating), EC 2.4.2.14
   H2O + L-Glutamine + PRPP → PPi + L-Glutamate + H+ + 5-Phosphoribosylamine  (cytosol)
   Genes: 2439

14. 5-Phospho-D-ribosylamine:glycine ligase (ADP-forming), EC 6.3.4.13
   ATP + Glycine + 5-Phosphoribosylamine → ADP + Phosphate + H+ + GAR  (cytosol)
   Genes: 3840

15. 10-Formyltetrahydrofolate:5'-phosphoribosylglycinamide formyltransferase, EC 2.1.2.2
   10-Formyltetrahydrofolate + GAR ⇌ H+ + Tetrahydrofolate + N-Formyl-GAR  (cytosol)
   Genes: 2135

16. 10-Formyltetrahydrofolate:5'-phosphoribosyl-5-amino-4-imidazolecarboxamide formyltransferase, EC 2.1.2.3
   10-Formyltetrahydrofolate + AICAR ⇌ Tetrahydrofolate + FAICAR  (cytosol)
   Genes: 3838

17. IMP 1,2-hydrolase (decyclizing), EC 2.1.2.3, 3.5.4.10
   H2O + IMP ⇌ FAICAR  (cytosol)
   Genes: 3838

18. 5'-Phosphoribosylformylglycinamide:L-glutamine amido-ligase (ADP-forming), EC 6.3.5.3
   H2O + ATP + L-Glutamine + N-Formyl-GAR → ADP + Phosphate + L-Glutamate + H+ + 5'-Phosphoribosylformylglycinamidine  (cytosol)
   Genes: 1000 and 1000

19. 2-(Formamido)-N1-(5-phosphoribosyl)acetamidine cyclo-ligase (ADP-forming), EC 6.3.3.1
   ATP + 5'-Phosphoribosylformylglycinamidine → ADP + Phosphate + H+ + AIR  (cytosol)
   Genes: 2134

20. 5-amino-1-(5-phospho-D-ribosyl)imidazole:carbon-dioxide ligase (ADP-forming), EC 6.3.4.18
   ATP + H2CO3 + AIR → ADP + Phosphate + H+ + 5-phosphoribosyl-5-carboxyaminoimidazole  (cytosol)
   Genes: 506

21. 5-carboxyamino-1-(5-phospho-D-ribosyl)imidazole carboxymutase, EC 5.4.99.18
   5-phosphoribosyl-5-carboxyaminoimidazole ⇌ 5'-Phosphoribosyl-4-carboxy-5-aminoimidazole  (cytosol)
   Genes: 505

22. 1-(5-Phosphoribosyl)-5-amino-4-carboxyimidazole:L-aspartate ligase (ADP-forming), EC 6.3.2.6
   ATP + L-Aspartate + 5'-Phosphoribosyl-4-carboxy-5-aminoimidazole → ADP + Phosphate + H+ + SAICAR  (cytosol)
   Genes: 2120

23. GMP:diphosphate 5-phospho-alpha-D-ribosyltransferase, EC 2.4.2.22, 2.4.2.7, 2.4.2.8
   PRPP + Guanine → PPi + H+ + GMP  (cytosol)
   Genes: 1584

24. ATP:GMP phosphotransferase, EC 2.7.4.8
   ATP + H+ + GMP ⇌ ADP + GDP  (cytosol)
   Genes: 101

25. Inosine 5'-monophosphate phosphohydrolase, EC 3.1.3.5, 3.1.3.99
   H2O + IMP → Phosphate + Inosine  (cytosol)
   Genes: 849 or 498 or 684

26. IMP:NAD+ oxidoreductase, EC 1.1.1.205
   H2O + NAD + IMP ⇌ NADH + H+ + XMP  (cytosol)
   Genes: 2681

27. Xanthosine 5'-phosphate phosphohydrolase, EC 3.1.3.5
   H2O + XMP → Phosphate + Xanthosine  (cytosol)
   Genes: 684 or 849 or 498

28. hypoxanthine:NAD+ oxidoreductase, EC 1.17.1.4
   H2O + NAD + HYXN ⇌ NADH + H+ + XAN  (cytosol)
   Genes: 1511 or 1511 or 1510 or 2831

29. xanthine:NAD+ oxidoreductase, EC 1.1.1.204, 1.17.1.4
   H2O + NAD + XAN → NADH + H+ + Urate  (cytosol)
   Genes: 2831 or (1510 and 1511 and 1511)

30. Urate:oxygen oxidoreductase, EC 1.7.3.3
   H2O + O2 + Urate → H2O2 + 5-Hydroxyisourate  (cytosol)

31. 5-Hydroxyisourate amidohydrolase, EC 3.5.2.17
   H2O + 5-Hydroxyisourate → H+ + 5-Hydroxy-2-oxo-4-ureido-2,5-dihydro-1H-imidazole-5-carboxylate  (cytosol)
   Genes: 1507

32. 5-hydroxy-2-oxo-4-ureido-2,5-dihydro-1H-imidazole-5-carboxylate carboxy-lyase [(S)-allantoin-forming], EC 4.1.1.97
   H+ + 5-Hydroxy-2-oxo-4-ureido-2,5-dihydro-1H-imidazole-5-carboxylate → CO2 + (S)-(+)-allantoin  (cytosol)
   Genes: 1508

33. (S)(+)-Allantoin amidohydrolase, EC 3.5.2.5
   H2O + (S)-(+)-allantoin → H+ + Allantoate  (cytosol)

34. allantoate amidinohydrolase (decarboxylating), EC 3.5.3.9
   H2O + 2 H+ + Allantoate ⇌ CO2 + NH3 + Ureidoglycine  (cytosol)

35. rxn04457
   5-Hydroxy-2-oxo-4-ureido-2,5-dihydro-1H-imidazole-5-carboxylate → CO2 + (R)-Allantoin  (cytosol)

36. urate,NADH:oxygen oxidoreductase (5-hydroxyisourate forming), EC 1.14.13.113
   NADH + O2 + H+ + Urate → H2O + NAD + 5-Hydroxyisourate  (cytosol)

37. Adenine aminohydrolase, EC 3.5.4.2
   H2O + H+ + Adenine ⇌ NH3 + HYXN  (cytosol)

38. inosine:phosphate alpha-D-ribosyltransferase, EC 2.4.2.1, 2.4.2.15
   HYXN + Ribose 1-phosphate → Phosphate + Inosine  (cytosol)

39. Guanine aminohydrolase, EC 3.5.4.3
   H2O + H+ + Guanine → NH3 + XAN  (cytosol)
   Genes: 1506

40. guanosine:phosphate alpha-D-ribosyltransferase, EC 2.4.2.1, 2.4.2.15
   Guanine + Ribose 1-phosphate → Phosphate + Guanosine  (cytosol)

41. ATP:AMP phosphotransferase, EC 2.7.4.3
   ATP + AMP + H+ ⇌ 2 ADP  (cytosol)
   Genes: 2561

42. ATP:GDP phosphotransferase, EC 2.7.4.6
   ATP + GDP ⇌ ADP + GTP  (cytosol)
   Genes: 2695

43. Adenosine 5'-monophosphate phosphohydrolase, EC 3.1.3.5
   H2O + AMP → Phosphate + Adenosine  (cytosol)
   Genes: 684 or 3870

44. Adenosine aminohydrolase, EC 3.5.4.4
   H2O + H+ + Adenosine → NH3 + Inosine  (cytosol)
   Genes: 1516 or 2845

45. Adenosine:phosphate alpha-D-ribosyltransferase, EC 2.4.2.1
   Phosphate + Adenosine ⇌ Adenine + Ribose 1-phosphate  (cytosol)

46. P1,P4-bis(5'-adenosyl)-tetraphosphate nucleotidebisphosphohydrolase, EC 3.6.1.41
   H2O + AppppA → 2 ADP  (cytosol)
   Genes: 759

47. GDP phosphohydrolase, EC 3.6.1.42, 3.6.1.5, 3.6.1.6
   H2O + GDP → Phosphate + 2 H+ + GMP  (cytosol)
   Genes: 476

48. ADPribose ribophosphohydrolase, EC 3.6.1.-, 3.6.1.13, 3.6.1.21
   H2O + ADPribose → AMP + 2 H+ + ribose-5-phosphate  (cytosol)
   Genes: 651 or 1417

49. 2'-Deoxyadenosine 5'-diphosphate:oxidized-thioredoxin 2'-oxidoreductase, EC 1.17.4.1
   ADP + trdrd → H2O + dADP + trdox  (cytosol)
   Genes: 2111 or 2110

50. ATP:dAMP phosphotransferase, EC 2.7.4.11, 2.7.4.3
   ATP + H+ + dAMP ⇌ ADP + dADP  (cytosol)
   Genes: 2561

51. dATP:pyruvate 2-O-phosphotransferase, EC 2.7.1.40
   Pyruvate + dATP ⇌ Phosphoenolpyruvate + H+ + dADP  (cytosol)
   Genes: 2326

52. dGTP:pyruvate 2-O-phosphotransferase, EC 2.7.1.40
   Pyruvate + dGTP ⇌ Phosphoenolpyruvate + H+ + dGDP  (cytosol)
   Genes: 2326

53. ATP:(d)GMP phosphotransferase, EC 2.7.4.12, 2.7.4.8
   ATP + H+ + dGMP ⇌ ADP + dGDP  (cytosol)
   Genes: 101

54. ATP:dGDP phosphotransferase, EC 2.7.4.6
   ATP + dGDP ⇌ ADP + dGTP  (cytosol)
   Genes: 2695

55. dGTP triphosphohydrolase, EC 3.1.5.1
   H2O + dGTP ⇌ Deoxyguanosine + Triphosphate  (cytosol)
   Genes: 2224

56. 2'-Deoxyguanosine 5'-triphosphate diphosphohydrolase, EC 3.6.1.-, 3.6.1.19
   H2O + dGTP → PPi + 2 H+ + dGMP  (cytosol)
   Genes: 775

57. 2'-Deoxyguanosine 5'-monophosphate phosphohydrolase, EC 3.1.3.5
   H2O + dGMP → Phosphate + Deoxyguanosine  (cytosol)
   Genes: 684 or 849 or 498

58. ATP:dADP phosphotransferase, EC 2.7.4.6
   ATP + dADP ⇌ ADP + dATP  (cytosol)
   Genes: 2695

59. ATP:sulfate adenylyltransferase, EC 2.7.7.4
   ATP + Sulfate → PPi + APS  (cytosol)
   Genes: 1235 or 1232

60. ATP:adenylylsulfate 3'-phosphotransferase, EC 2.7.1.25
   ATP + APS → ADP + 3-phosphoadenylylsulfate + H+  (cytosol)
   Genes: 1234

61. GTP:pyruvate 2-O-phosphotransferase, EC 2.7.1.40
   Pyruvate + GTP → GDP + Phosphoenolpyruvate + H+  (cytosol)
   Genes: 2326

62. ATP:GTP 3'-diphosphotransferase, EC 2.7.6.5
   ATP + GTP → AMP + 2 H+ + Guanosine 5'-triphosphate,3'-diphosphate  (cytosol)
   Genes: 103 or 774

63. Guanosine 3'-diphosphate 5'-triphosphate 5'-phosphohydrolase, EC 3.6.1.11, 3.6.1.40
   H2O + Guanosine 5'-triphosphate,3'-diphosphate → Phosphate + H+ + Guanosine 3',5'-bis(diphosphate)  (cytosol)
   Genes: 498

64. guanosine-3',5'-bis(diphosphate) 3'-diphosphohydrolase, EC 3.1.7.2
   H2O + Guanosine 3',5'-bis(diphosphate) → PPi + GDP  (cytosol)
   Genes: 103

65. ATP diphosphate-lyase (cyclizing; 3',5'-cyclic-AMP-forming), EC 4.6.1.1
   ATP → PPi + H+ + cAMP  (cytosol)
   Genes: 404 or 2823

66. Adenosine 3',5'-phosphate 5'-nucleotidohydrolase, EC 3.1.4.17, 3.1.4.53
   H2O + cAMP ⇌ AMP + H+  (cytosol)
   Genes: 653

67. GTP phosphohydrolase (vesicle-releasing), EC 3.6.1.15, 3.6.1.5, 3.6.5.1
   H2O + GTP → Phosphate + GDP + H+  (cytosol)
   Genes: 481

68. 2'-Deoxyadenosine 5'-monophosphate phosphohydrolase, EC 3.1.3.5
   H2O + dAMP → Phosphate + Deoxyadenosine  (cytosol)
   Genes: 684 or 849 or 498

69. Deoxyadenosine aminohydrolase, EC 3.5.4.4
   H2O + H+ + Deoxyadenosine → NH3 + Deoxyinosine  (cytosol)
   Genes: 1516 or 2845

70. GTP diphosphohydrolase (diphosphate-forming), EC 3.6.1.19, 3.6.1.8
   H2O + GTP → PPi + 2 H+ + GMP  (cytosol)
   Genes: 775

71. 2'-Deoxyguanosine 5'-diphosphate:oxidized-thioredoxin 2'-oxidoreductase, EC 1.17.4.1
   GDP + trdrd → H2O + dGDP + trdox  (cytosol)
   Genes: 2127 or 500 or 1266 or 2111 or 2110

72. ATP diphosphohydrolase (diphosphate-forming), EC 3.6.1.8
   H2O + ATP → PPi + AMP + 2 H+  (cytosol)
   Genes: 775

73. ATP:dIDP phosphotransferase, EC 2.7.4.6
   ATP + dIDP ⇌ ADP + dITP  (cytosol)
   Genes: 2695

74. 2'-Deoxyinosine-5'-triphosphate pyrophosphohydrolase, EC 3.6.1.-, 3.6.1.19
   H2O + dITP → PPi + 2 H+ + dIMP  (cytosol)
   Genes: 916

75. (S)-ureidoglycolate amidohydrolase (decarboxylating), EC 3.5.1.116, 3.5.3.19
   H2O + 2 H+ + Ureidoglycolate → CO2 + 2 NH3 + Glyoxalate  (cytosol)

76. adenosine 3'-phosphate phosphohydrolase, EC 3.1.3.6
   H2O + 3'-AMP → Phosphate + Adenosine  (cytosol)

77. Inosine 5'-triphosphate pyrophosphohydrolase, EC 3.6.1.-, 3.6.1.19, 3.6.1.8
   H2O + ITP → PPi + 2 H+ + IMP  (cytosol)
   Genes: 916

78. ATP:IDP phosphotransferase, EC 2.7.4.6
   ATP + IDP ⇌ ADP + ITP  (cytosol)
   Genes: 2695

79. ITP phosphohydrolase, EC 3.6.1.-, 3.6.1.15, 3.6.1.5
   H2O + ITP → Phosphate + H+ + IDP  (cytosol)
   Genes: 3869

Genes: 1584, 1750, 2569, 1511, 1510, 2831, 916, 653, 1234, 103, 2561, 684, 849, 498, 2326, 2680, 2886, 2439, 2695, 3870, 516, 2224, 759, 101, 2120, 476, 3838, 505, 651, 1417, 3840, 2111, 2110, 1235, 1232, 774, 404, 2823, 2134, 2681, 481, 775, 1000, 3869, 2127, 500, 1266, 1507, 1506, 506, 2135, 1516, 2845, 1508

Subsystem: Purine metabolism